flavin biosynthesis III (fungi) in an organism or community that the file does not name
Subsystem of filtered-Reactions.tbl (DriesClose/Validation-PaRMMoSaHN), a genome-scale metabolic model of an organism or community that the file does not name. It holds 10 reactions and 5 genes.

1. GTP 7,8-8,9-dihydrolase (diphosphate-forming), EC 3.5.4.25
   3 H2O + GTP -> PPi + 3 H+ + Formate + 2,5-Diamino-6-(5'-phosphoribosylamino)-4-pyrimidineone  (cytosol)
   Genes: KDHFCO_07945
   KEGG R00425; MetaNetX MNXR100455

2. 2,5-Diamino-6-hydroxy-4-(5-phosphoribosylamino)-pyrimidine 2-aminohydrolase, EC 3.5.4.26
   H2O + H+ + 2,5-Diamino-6-(5'-phosphoribosylamino)-4-pyrimidineone -> NH3 + 5-Amino-6--5-phosphoribosylaminouracil  (cytosol)
   Genes: KDHFCO_07955
   KEGG R03459; MetaNetX MNXR97435

3. 2,5-diamino-6-(5-phospho-D-ribitylamino)pyrimidin-4(3H)-one:NAD+ 1'-oxidoreductase, EC 1.1.1.302
   H+ + NADH + 2,5-Diamino-6-(5'-phosphoribosylamino)-4-pyrimidineone <-> NAD + 2,5-diamino-6-ribitylamino-4(3H)-pyrimidinone 5'-phosphate  (cytosol)
   KEGG R09375; MetaNetX MNXR112803

4. 2,5-diamino-6-(5-phospho-D-ribitylamino)pyrimidin-4(3H)-one:NADP+ 1'-oxidoreductase, EC 1.1.1.302
   H+ + NADPH + 2,5-Diamino-6-(5'-phosphoribosylamino)-4-pyrimidineone <-> NADP + 2,5-diamino-6-ribitylamino-4(3H)-pyrimidinone 5'-phosphate  (cytosol)
   KEGG R09376; MetaNetX MNXR112804

5. 2,5-diamino-6-ribitylamino-4(3H)-pyrimidinone 5'-phosphate deaminase, EC 3.5.4.26
   H2O + H+ + 2,5-diamino-6-ribitylamino-4(3H)-pyrimidinone 5'-phosphate -> NH3 + 5-Amino-6--5-phosphoribitylaminouracil  (cytosol)
   Genes: KDHFCO_07955
   KEGG R09377; MetaNetX MNXR112805

6. D-ribulose 5-phosphate formate-lyase (L-3,4-dihydroxybutan-2-one 4-phosphate-forming), EC 4.1.99.12
   D-Ribulose5-phosphate -> H+ + Formate + 3-4-dihydroxy-2-butanone4-phosphate  (cytosol)
   Genes: KDHFCO_07945
   KEGG R07281; MetaNetX MNXR97178

7. 5-amino-6-(D-ribitylamino)uracil butanedionetransferase, EC 2.5.1.78
   4--1-D-Ribitylamino-5-aminouracil + 3-4-dihydroxy-2-butanone4-phosphate <-> 2 H2O + Phosphate + H+ + 6-7-Dimethyl-8--1-D-ribityllumazine  (cytosol)
   Genes: KDHFCO_07940
   KEGG R04457; MetaNetX MNXR97501

8. 6,7-Dimethyl-8-(1-D-ribityl)lumazine:6,7-dimethyl-8-(1-D-ribityl)lumazine 2,3-butanediyltransferase, EC 2.5.1.9
   H+ + 2 6-7-Dimethyl-8--1-D-ribityllumazine -> Riboflavin + 4--1-D-Ribitylamino-5-aminouracil  (cytosol)
   Genes: KDHFCO_07950
   KEGG R00066; MetaNetX MNXR103430

9. ATP:riboflavin 5'-phosphotransferase, EC 2.7.1.26
   Riboflavin + ATP -> H+ + ADP + FMN  (cytosol)
   Genes: KDHFCO_07465
   KEGG R00549; MetaNetX MNXR103429

10. ATP:FMN adenylyltransferase, EC 2.7.7.2
   ATP + FMN <-> PPi + FAD  (cytosol)
   Genes: KDHFCO_07465
   KEGG R00161; MetaNetX MNXR95501

Genes: KDHFCO_07950, KDHFCO_07465, KDHFCO_07945, KDHFCO_07955, KDHFCO_07940